# Metabolic pathways - Flammeovirga yaeyamensis (part 5 of 7)
KEGG pathway fya01100
Organism: Flammeovirga yaeyamensis (Prokaryotes > Bacteria > Bacteroidota > Flammeovirga)
The steps and any description are KEGG's general ones. This genome's genes are matched to them by orthology.

[Further reactions]
  Indoleglycerol phosphate <=> Indole. Indoleglycerol phosphate <=> Indole + D-Glyceraldehyde 3-phosphate (R02340, EC 4.2.1.20). Catalysed by tryptophan synthase alpha chain: KMW28_03165; tryptophan synthase beta chain: trpB.
  Acetate <=> Acetyl-CoA. ATP + Acetate + CoA <=> AMP + Diphosphate + Acetyl-CoA (R00235, EC 6.2.1.1). Catalysed by acetyl-CoA synthetase: acs (KMW28_08960).
  5,10-Methylenetetrahydrofolate <=> 5-Methyltetrahydrofolate. 5-Methyltetrahydrofolate + NAD+ <=> 5,10-Methylenetetrahydrofolate + NADH + H+ (R07168, EC 1.5.1.54). Catalysed by methylenetetrahydrofolate reductase (NADH): metF (KMW28_16675).
  2-Oxo-3-hydroxy-4-phosphobutanoate <=> O-Phospho-4-hydroxy-L-threonine. O-Phospho-4-hydroxy-L-threonine + 2-Oxoglutarate <=> 2-Oxo-3-hydroxy-4-phosphobutanoate + L-Glutamate (R05085, EC 2.6.1.52). Catalysed by phosphoserine aminotransferase: KMW28_08770.
  3-Amino-2-oxopropyl phosphate <=> Pyridoxine phosphate. 3-Amino-2-oxopropyl phosphate + 1-Deoxy-D-xylulose 5-phosphate <=> Pyridoxine phosphate + Orthophosphate + 2 H2O (R05838, EC 2.6.99.2). Catalysed by pyridoxine 5-phosphate synthase: KMW28_15055.
  Pyridoxine phosphate <=> Pyridoxal phosphate. Pyridoxine phosphate + Oxygen <=> Hydrogen peroxide + Pyridoxal phosphate (R00278, EC 1.4.3.5). Catalysed by pyridoxamine 5'-phosphate oxidase: pdxH (KMW28_15090).
  2-Dehydro-3-deoxy-D-galactonate <=> 2-Dehydro-3-deoxy-6-phospho-D-galactonate. ATP + 2-Dehydro-3-deoxy-D-galactonate <=> ADP + 2-Dehydro-3-deoxy-6-phospho-D-galactonate (R03387, EC 2.7.1.58). Catalysed by 2-dehydro-3-deoxygalactonokinase: KMW28_27605, KMW28_27700.
  Thiamin monophosphate <=> Thiamine. Thiamin monophosphate + H2O <=> Thiamine + Orthophosphate (R02135, EC 3.1.3.1, 3.1.3.100). Catalysed by alkaline phosphatase: KMW28_01235; ribosome biogenesis GTPase / thiamine phosphate phosphatase: rsgA (KMW28_16585), rsgA (KMW28_18670).
  Thiamine <=> Thiamin diphosphate. ATP + Thiamine <=> AMP + Thiamin diphosphate (R00619, EC 2.7.6.2). Catalysed by thiamine pyrophosphokinase: KMW28_14205.
  L-Tryptophan <=> Tryptamine. L-Tryptophan <=> Tryptamine + CO2 (R00685, EC 4.1.1.105, 4.1.1.28). Catalysed by aromatic-L-amino-acid/L-tryptophan decarboxylase: KMW28_24365.
  2-trans,6-trans-Farnesal <=> Farnesoic acid. 2-trans,6-trans-Farnesal + NAD+ + H2O <=> Farnesoic acid + NADH + H+ (R08146, EC 1.2.1.3). Catalysed by aldehyde dehydrogenase (NAD+): KMW28_00350, KMW28_04380, KMW28_08800.
  3-Ureidopropionate <=> beta-Alanine. 3-Ureidopropionate + H2O <=> beta-Alanine + CO2 + Ammonia (R00905, EC 3.5.1.6). Catalysed by beta-ureidopropionase / N-carbamoyl-L-amino-acid hydrolase: KMW28_08810.
  (R)-3-Ureidoisobutyrate <=> (R)-3-Amino-2-methylpropanoate. (R)-3-Ureidoisobutyrate + H2O <=> (R)-3-Amino-2-methylpropanoate + CO2 + Ammonia (R04666, EC 3.5.1.6). Catalysed by beta-ureidopropionase / N-carbamoyl-L-amino-acid hydrolase: KMW28_08810.
  L-Threonine <=> 2-Oxobutanoate. L-Threonine <=> 2-Oxobutanoate + Ammonia (R00996, EC 4.3.1.19). Catalysed by threonine dehydratase: ilvA (KMW28_15770).
  (Gal)1 (GlcNAc)2 (S)1 <=> (Gal)1 (GlcNAc)1 (S)1. G13074 + H2O <=> G01391 + N-Acetyl-D-glucosamine (R07809, EC 3.2.1.52). Catalysed by hexosaminidase: KMW28_11280, KMW28_14000, KMW28_21895.
  (Gal)1 (GlcNAc)2 (S)2 <=> (Gal)1 (GlcNAc)1 (S)1. G13073 + H2O <=> G01391 + N-Acetyl-D-glucosamine 6-sulfate (R07810, EC 3.2.1.52). Catalysed by hexosaminidase: KMW28_11280, KMW28_14000, KMW28_21895.
  7,8-Dihydroneopterin 3'-triphosphate <=> 6-Pyruvoyltetrahydropterin. 7,8-Dihydroneopterin 3'-triphosphate <=> 6-Pyruvoyltetrahydropterin + Triphosphate (R04286, EC 4.2.3.12). Catalysed by 6-pyruvoyltetrahydropterin/6-carboxytetrahydropterin synthase: queD, KMW28_08000, KMW28_16720.
  N-Acetyl-D-mannosamine 6-phosphate <=> N-Acetylneuraminate 9-phosphate. N-Acetylneuraminate 9-phosphate + Orthophosphate <=> N-Acetyl-D-mannosamine 6-phosphate + Phosphoenolpyruvate + H2O (R04435, EC 2.5.1.56). Catalysed by N-acetylneuraminate synthase: KMW28_01745.
  L-Tyrosine <=> Tyramine. L-Tyrosine <=> Tyramine + CO2 (R00736, EC 4.1.1.25, 4.1.1.28). Catalysed by aromatic-L-amino-acid/L-tryptophan decarboxylase: KMW28_24365; tyrosine decarboxylase / aspartate 1-decarboxylase: KMW28_22245.
  Ammonia <=> L-Glutamine. ATP + L-Glutamate + Ammonia <=> ADP + Orthophosphate + L-Glutamine (R00253, EC 6.3.1.2). Catalysed by glutamine synthetase: KMW28_08395, KMW28_14110, KMW28_16430.
  N-Acetylornithine <=> L-Ornithine. N-Acetylornithine + H2O <=> Acetate + L-Ornithine (R00669, EC 3.5.1.16). Catalysed by acetylornithine deacetylase: KMW28_05905.
  L-Arginine <=> L-Ornithine + Urea. L-Arginine + H2O <=> L-Ornithine + Urea (R00551, EC 3.5.3.1). Catalysed by arginase: rocF (KMW28_08405).
  Propanoyl-CoA <=> Propenoyl-CoA. Electron-transferring flavoprotein + Propanoyl-CoA <=> Reduced electron-transferring flavoprotein + Propenoyl-CoA (R04432, EC 1.3.8.1). Catalysed by butyryl-CoA dehydrogenase: KMW28_02465.
  (GlcNAc)2 (Man)8 (Asn)1 <=> (GlcNAc)2 (Man)5 (Asn)1. G10694 + 3 H2O <=> G00012 + 3 D-Mannose (R12479, EC 3.2.1.113). Catalysed by mannosyl-oligosaccharide alpha-1,2-mannosidase: KMW28_26310.
  4'-Dephosphorylated 1-PEtN-KDO-lipid A <=> H. pylori KDO-lipid A. 4'-Dephosphorylated 1-PEtN-KDO-lipid A + H2O <=> H. pylori KDO-lipid A + (R)-3-(Tetradecanoyloxy)hexadecanoic acid (R12204, EC 3.1.1.-). Catalysed by lipid A 3-O-deacylase: KMW28_14065, KMW28_15865.
  UDP-glucose <=> Amylose. UDP-glucose + Amylose <=> UDP + Amylose (R00292, EC 2.4.1.11). Catalysed by glycogen synthase: KMW28_08680.
  L-Serine <=> Pyruvate. L-Serine <=> Pyruvate + Ammonia (R00220, EC 4.3.1.17, 4.3.1.19). Catalysed by L-serine dehydratase: sdaAB (KMW28_10740), sdaAA (KMW28_18395); threonine dehydratase: ilvA.
  3-Aminopropanal <=> beta-Alanine. 3-Aminopropanal + NAD+ + H2O <=> beta-Alanine + NADH + H+ (R00904, EC 1.2.1.3). Catalysed by aldehyde dehydrogenase (NAD+): KMW28_00350, KMW28_04380, KMW28_08800.
  8-Amino-7-(carboxyamino)nonanoate <=> Dethiobiotin. 8-Amino-7-(carboxyamino)nonanoate + ATP <=> Dethiobiotin + ADP + Orthophosphate (R12934, EC 6.3.3.3). Catalysed by dethiobiotin synthetase: bioD.
  L-Histidine <=> Hercynine. L-Histidine + 3 S-Adenosyl-L-methionine + H+ <=> Hercynine + 3 S-Adenosyl-L-homocysteine (R01169, EC 2.1.1.44). Catalysed by L-histidine Nalpha-methyltransferase: egtD (KMW28_19645).
  Decaprenol phosphate + UDP-N-acetyl-D-glucosamine <=> GlcNAc-pyrophosphoryldecaprenol. UDP-N-acetyl-D-glucosamine + Decaprenol phosphate <=> UMP + GlcNAc-pyrophosphoryldecaprenol (R12075, EC 2.7.8.35). Catalysed by UDP-GlcNAc:undecaprenyl-phosphate/decaprenyl-phosphate GlcNAc-1-phosphate transferase: KMW28_13835, KMW28_15110.
  1D-myo-Inositol 3-phosphate <=> myo-Inositol. 1D-myo-Inositol 3-phosphate + H2O <=> myo-Inositol + Orthophosphate (R01187, EC 3.1.3.25). Catalysed by myo-inositol-1(or 4)-monophosphatase: KMW28_14855.
  5-Hydroxy-L-tryptophan <=> Serotonin. 5-Hydroxy-L-tryptophan <=> Serotonin + CO2 (R02701, EC 4.1.1.28). Catalysed by aromatic-L-amino-acid/L-tryptophan decarboxylase: KMW28_24365.
  3,4-Dihydroxy-L-phenylalanine <=> Dopamine. 3,4-Dihydroxy-L-phenylalanine <=> Dopamine + CO2 (R02080, EC 4.1.1.28). Catalysed by aromatic-L-amino-acid/L-tryptophan decarboxylase: KMW28_24365.
  (S)-Malate <=> Pyruvate + CO2. (S)-Malate + NADP+ <=> Pyruvate + CO2 + NADPH + H+ (R00216, EC 1.1.1.40). Catalysed by malate dehydrogenase (oxaloacetate-decarboxylating)(NADP+): KMW28_06890, maeA (KMW28_15365).
  1-Acyl-sn-glycerol 3-phosphate <=> Phosphatidate. Phosphatidate + CoA <=> 1-Acyl-sn-glycerol 3-phosphate + Acyl-CoA (R02241, EC 2.3.1.51). Catalysed by 1-acyl-sn-glycerol-3-phosphate acyltransferase: KMW28_19410, KMW28_24830.
  2,5-Dioxopentanoate <=> 2-Oxoglutarate. 2,5-Dioxopentanoate + NADP+ + H2O <=> 2-Oxoglutarate + NADPH + H+ (R00264, EC 1.2.1.3). Catalysed by aldehyde dehydrogenase (NAD+): KMW28_00350, KMW28_04380, KMW28_08800.
  alpha-Carotene <=> Zeinoxanthin. alpha-Carotene + 2 Reduced ferredoxin + H+ + Oxygen <=> Zeinoxanthin + 2 Oxidized ferredoxin + H2O (R07530, EC 1.14.15.24). Catalysed by beta-carotene 3-hydroxylase: KMW28_08645.
  Canthaxanthin <=> Phoenicoxanthin. Canthaxanthin + 2 Reduced ferredoxin + H+ + Oxygen <=> Phoenicoxanthin + 2 Oxidized ferredoxin + H2O (R07568, EC 1.14.15.24). Catalysed by beta-carotene 3-hydroxylase: KMW28_08645.
  Phoenicoxanthin <=> Astaxanthin. Phoenicoxanthin + 2 Reduced ferredoxin + H+ + Oxygen <=> Astaxanthin + 2 Oxidized ferredoxin + H2O (R07572, EC 1.14.15.24). Catalysed by beta-carotene 3-hydroxylase: KMW28_08645.
  1,6-Anhydro-N-acetyl-beta-muramate <=> N-Acetylmuramic acid 6-phosphate. ATP + 1,6-Anhydro-N-acetyl-beta-muramate + H2O <=> ADP + N-Acetylmuramic acid 6-phosphate (R12755, EC 2.7.1.170). Catalysed by anhydro-N-acetylmuramic acid kinase: KMW28_14225.
  Prephenate <=> 3-(4-Hydroxyphenyl)pyruvate. Prephenate + NAD+ <=> 3-(4-Hydroxyphenyl)pyruvate + CO2 + NADH + H+ (R01728, EC 1.3.1.12). Catalysed by prephenate dehydrogenase: KMW28_06520.
  alpha-D-Glucose 6-phosphate <=> D-Glucose 1-phosphate. D-Glucose 1-phosphate <=> alpha-D-Glucose 6-phosphate (R00959, EC 5.4.2.2). Catalysed by phosphoglucomutase: KMW28_13970.
  L-Arogenate <=> L-Phenylalanine. L-Arogenate <=> L-Phenylalanine + H2O + CO2 (R00691, EC 4.2.1.51). Catalysed by chorismate mutase / prephenate dehydratase: pheA.
  N-Acetyl-D-mannosamine <=> N-Acetylneuraminate. N-Acetylneuraminate + Orthophosphate <=> N-Acetyl-D-mannosamine + Phosphoenolpyruvate + H2O (R01804, EC 2.5.1.56). Catalysed by N-acetylneuraminate synthase: KMW28_01745.
  L-Glutamate 5-semialdehyde <=> L-Glutamate. L-Glutamate 5-semialdehyde + NADP+ + H2O <=> L-Glutamate + NADPH + H+ (R13148, EC 1.2.1.88). Catalysed by 1-pyrroline-5-carboxylate dehydrogenase: pruA (KMW28_01885).
  Nitrate <=> Nitrite. Nitrite + H2O + 2 Oxidized ferredoxin <=> Nitrate + 2 Reduced ferredoxin (R00791, EC 1.7.7.2). Catalysed by ferredoxin-nitrate reductase: KMW28_07565.
  UDP-alpha-D-galactose <=> UDP-alpha-D-galactofuranose (R00505, EC 5.4.99.9). Catalysed by UDP-galactopyranose mutase: glf (KMW28_02095).
  Hexadecanoic acid <=> Palmitoyl-CoA. ATP + Hexadecanoic acid + CoA <=> AMP + Palmitoyl-CoA + Diphosphate (R01280, EC 6.2.1.3). Catalysed by long-chain-fatty-acid---CoA ligase: KMW28_06295, KMW28_08825, KMW28_14130, KMW28_20140, KMW28_25785.
  Ubiquinone + NADH + H+ => Ubiquinol + NAD+. Ubiquinone + NADH + H+ + 4 H+ <=> Ubiquinol + NAD+ + 4 H+ (R11945, EC 7.1.1.2). Catalysed by NADH-quinone oxidoreductase subunit A: KMW28_18390; NADH-quinone oxidoreductase subunit B: nuoB (KMW28_19920); NADH-quinone oxidoreductase subunit C: KMW28_19925; NADH-quinone oxidoreductase subunit D: KMW28_11935; NADH-quinone oxidoreductase subunit H: KMW28_13510; NADH-quinone oxidoreductase subunit I: KMW28_10475; NADH-quinone oxidoreductase subunit J: KMW28_10480; NADH-quinone oxidoreductase subunit K: nuoK (KMW28_09200); NADH-quinone oxidoreductase subunit L: KMW28_09205; NADH-quinone oxidoreductase subunit M: KMW28_09210; NADH-quinone oxidoreductase subunit N: KMW28_09215.
  D-Ribose 5-phosphate <=> 5-Phospho-alpha-D-ribose 1-diphosphate. ATP + D-Ribose 5-phosphate <=> AMP + 5-Phospho-alpha-D-ribose 1-diphosphate (R01049, EC 2.7.6.1). Catalysed by ribose-phosphate pyrophosphokinase: KMW28_00710.
  2-Oxoadipate <=> Glutaryl-CoA. 2-Oxoadipate + CoA + NAD+ <=> Glutaryl-CoA + CO2 + NADH + H+ (R01933, EC 1.2.1.-). Catalysed by dihydrolipoyl dehydrogenase: lpdA; 2-oxoglutarate dehydrogenase E2 component (dihydrolipoamide succinyltransferase): KMW28_03185, odhB.
  Cadaverine <=> N-Hydroxycadaverine. Cadaverine + FADH2 + Oxygen <=> N-Hydroxycadaverine + FAD + H2O (R13598, EC 1.14.13.-). Catalysed by putrescine/cadaverine/1,3-diaminopropane N-hydroxylase: KMW28_17310.
  6-Deoxy-6-sulfo-D-fructose <=> 6-Deoxy-6-sulfo-D-fructose 1-phosphate. ATP + 6-Deoxy-6-sulfo-D-fructose <=> ADP + 6-Deoxy-6-sulfo-D-fructose 1-phosphate (R10970, EC 2.7.1.184). Catalysed by sulfofructose kinase: KMW28_18170.
  Malonyl-[acyl-carrier protein] + Hexadecanoyl-[acp] <=> 3-Oxostearoyl-[acp]. Hexadecanoyl-[acp] + Malonyl-[acyl-carrier protein] <=> 3-Oxostearoyl-[acp] + Acyl-carrier protein + CO2 (R07762, EC 2.3.1.179). Catalysed by 3-oxoacyl-[acyl-carrier-protein] synthase II: fabF.
  3-Oxostearoyl-[acp] <=> (3R)-3-Hydroxyoctadecanoyl-[acyl-carrier protein]. 3-Oxostearoyl-[acp] + NADPH + H+ <=> (3R)-3-Hydroxyoctadecanoyl-[acyl-carrier protein] + NADP+ (R07763, EC 1.1.1.100). Catalysed by 3-oxoacyl-[acyl-carrier protein] reductase: KMW28_03470, KMW28_06835, KMW28_09910, fabG.
  (2E)-Octadecenoyl-[acp] <=> Octadecanoyl-[acyl-carrier protein]. (2E)-Octadecenoyl-[acp] + NADH + H+ <=> Octadecanoyl-[acyl-carrier protein] + NAD+ (R07765, EC 1.3.1.9). Catalysed by enoyl-[acyl-carrier protein] reductase II: KMW28_12440.
  Links beta-Carotene and Zeaxanthin. beta-Carotene + 4 Reduced ferredoxin + 2 H+ + 2 Oxygen <=> Zeaxanthin + 4 Oxidized ferredoxin + 2 H2O (R09747, EC 1.14.15.24). Catalysed by beta-carotene 3-hydroxylase: KMW28_08645.
  CoA <=> Acyl-carrier protein. CoA + Apo-[acyl-carrier protein] <=> Adenosine 3',5'-bisphosphate + Acyl-carrier protein (R01625, EC 2.7.8.-). Catalysed by 4'-phosphopantetheinyl transferase: KMW28_07140, KMW28_11685, KMW28_16080.
  Acyl-carrier protein <=> Pantetheine 4'-phosphate. Acyl-carrier protein + H2O <=> Pantetheine 4'-phosphate + Apo-[acyl-carrier protein] (R01623, EC 3.1.4.14). Catalysed by acyl carrier protein phosphodiesterase: KMW28_08575.
  Acetoacetyl-CoA <=> Acetoacetate. ATP + Acetoacetate + CoA <=> AMP + Diphosphate + Acetoacetyl-CoA (R01357, EC 6.2.1.16). Catalysed by acetoacetyl-CoA synthetase: KMW28_20975.
  Acetoacetyl-CoA <=> (S)-3-Hydroxybutanoyl-CoA. (S)-3-Hydroxybutanoyl-CoA + NADP+ <=> Acetoacetyl-CoA + NADPH + H+ (R01976, EC 1.1.1.157). Catalysed by 3-hydroxybutyryl-CoA dehydrogenase: KMW28_12305.
  Crotonoyl-CoA <=> Butanoyl-CoA. Butanoyl-CoA + NAD+ <=> Crotonoyl-CoA + NADH + H+ (R01171, EC 1.3.1.44). Catalysed by enoyl-[acyl-carrier protein] reductase / trans-2-enoyl-CoA reductase (NAD+): fabV.
  3-Oxopropanoate <=> beta-Alanine. beta-Alanine + 2-Oxoglutarate <=> 3-Oxopropanoate + L-Glutamate (R00908, EC 2.6.1.19). Catalysed by 4-aminobutyrate aminotransferase: KMW28_08795.
  Propanoyl-CoA <=> Propanoyl phosphate. Propanoyl-CoA + Orthophosphate <=> Propanoyl phosphate + CoA (R00921, EC 2.3.1.8). Catalysed by phosphate acetyltransferase: pta.
  Propanoyl-CoA <=> 2-Methylacetoacetyl-CoA. Propanoyl-CoA + Acetyl-CoA <=> CoA + 2-Methylacetoacetyl-CoA (R00927, EC 2.3.1.16). Catalysed by acetyl-CoA acyltransferase: KMW28_02020.
  2,5-Dichloro-4-oxohex-2-enedioate <=> 2,5-Dichloro-carboxymethylenebut-2-en-4-olide. 2,5-Dichloro-carboxymethylenebut-2-en-4-olide + H2O <=> 2,5-Dichloro-4-oxohex-2-enedioate (R06835, EC 3.1.1.45). Catalysed by carboxymethylenebutenolidase: KMW28_20205.
  L-Glutamate <=> L-Glutamine. L-Glutamine + H2O <=> L-Glutamate + Ammonia (R00256, EC 3.5.1.2, 6.3.5.5). Catalysed by glutaminase: KMW28_22560; carbamoyl-phosphate synthase large subunit: carB; carbamoyl-phosphate synthase small subunit: carA.
  2-Oxoglutaramate <=> 2-Oxoglutarate. 2-Oxoglutaramate + H2O <=> 2-Oxoglutarate + Ammonia (R00269, EC 3.5.1.3). Catalysed by omega-amidase: KMW28_09280.
  L-Glutamate <=> D-Glutamate (R00260, EC 5.1.1.3). Catalysed by glutamate racemase: murI (KMW28_06190).
  2-Oxoglutarate <=> L-Glutamate. 2 L-Glutamate + NADP+ <=> L-Glutamine + 2-Oxoglutarate + NADPH + H+ (R00114, EC 1.4.1.13). Catalysed by glutamate synthase (NADPH) large chain: gltB; glutamate synthase (NADPH) small chain: KMW28_08190.
  L-Glutamate <=> (S)-1-Pyrroline-5-carboxylate. (S)-1-Pyrroline-5-carboxylate + NAD+ + 2 H2O <=> L-Glutamate + NADH + H+ (R00707, EC 1.2.1.88). Catalysed by 1-pyrroline-5-carboxylate dehydrogenase: pruA.
  2-Oxoglutarate <=> L-Glutamate. L-Glutamate + NAD+ + H2O <=> 2-Oxoglutarate + Ammonia + NADH + H+ (R00243, EC 1.4.1.3). Catalysed by glutamate dehydrogenase (NAD(P)+): KMW28_04110.
  (4R)-4-Hydroxy-2-oxoglutarate <=> L-erythro-4-Hydroxyglutamate. L-erythro-4-Hydroxyglutamate + 2-Oxoglutarate <=> (4R)-4-Hydroxy-2-oxoglutarate + L-Glutamate (R05052, EC 2.6.1.1). Catalysed by aspartate aminotransferase: KMW28_18525.
  L-erythro-4-Hydroxyglutamate <=> L-1-Pyrroline-3-hydroxy-5-carboxylate. L-1-Pyrroline-3-hydroxy-5-carboxylate + NAD+ + 2 H2O <=> L-erythro-4-Hydroxyglutamate + NADH + H+ (R04444, EC 1.2.1.88). Catalysed by 1-pyrroline-5-carboxylate dehydrogenase: pruA.
  L-erythro-4-Hydroxyglutamate <=> L-1-Pyrroline-3-hydroxy-5-carboxylate. L-1-Pyrroline-3-hydroxy-5-carboxylate + NADP+ + 2 H2O <=> L-erythro-4-Hydroxyglutamate + NADPH + H+ (R04445, EC 1.2.1.88). Catalysed by 1-pyrroline-5-carboxylate dehydrogenase: pruA.
  L-erythro-4-Hydroxyglutamate <=> L-4-Hydroxyglutamate semialdehyde. L-erythro-4-Hydroxyglutamate + NADH + H+ <=> L-4-Hydroxyglutamate semialdehyde + NAD+ + H2O (R05051, EC 1.2.1.88). Catalysed by 1-pyrroline-5-carboxylate dehydrogenase: pruA.
  Glycolaldehyde <=> Glycolate. Glycolaldehyde + NAD+ + H2O <=> Glycolate + NADH + H+ (R01333, EC 1.2.1.21). Catalysed by lactaldehyde dehydrogenase / glycolaldehyde dehydrogenase: aldA (KMW28_04305), aldA (KMW28_22045), aldA (KMW28_24550).
  Glycine <=> L-2-Amino-3-oxobutanoic acid. Acetyl-CoA + Glycine <=> CoA + L-2-Amino-3-oxobutanoic acid (R00371, EC 2.3.1.29). Catalysed by glycine C-acetyltransferase: KMW28_10580, kbl (KMW28_22290).
  Glycine <=> L-Threonine. L-Threonine <=> Glycine + Acetaldehyde (R00751, EC 4.1.2.48). Catalysed by threonine aldolase: KMW28_02205.
  L-Threonine <=> L-2-Amino-3-oxobutanoic acid. L-Threonine + NAD+ <=> L-2-Amino-3-oxobutanoic acid + NADH + H+ (R01465, EC 1.1.1.103). Catalysed by threonine 3-dehydrogenase: tdh (KMW28_22285).
  Acetate <=> Acetyl adenylate. ATP + Acetate <=> Diphosphate + Acetyl adenylate (R00316, EC 6.2.1.1). Catalysed by acetyl-CoA synthetase: acs.
  Acetyl adenylate <=> Acetyl-CoA. Acetyl adenylate + CoA <=> AMP + Acetyl-CoA (R00236, EC 6.2.1.1). Catalysed by acetyl-CoA synthetase: acs.
  Acetaldehyde <=> Acetate. Acetaldehyde + NAD+ + H2O <=> Acetate + NADH + H+ (R00710, EC 1.2.1.3). Catalysed by aldehyde dehydrogenase (NAD+): KMW28_00350, KMW28_04380, KMW28_08800.
  alpha-D-Ribose 1,2-cyclic phosphate 5-phosphate <=> D-Ribose 1,5-bisphosphate. alpha-D-Ribose 1,2-cyclic phosphate 5-phosphate + H2O <=> D-Ribose 1,5-bisphosphate (R10205, EC 3.1.4.55). Catalysed by phosphoribosyl 1,2-cyclic phosphate phosphodiesterase: KMW28_16165.
  Methylglyoxal <=> Pyruvate. Methylglyoxal + NAD+ + H2O <=> Pyruvate + NADH + H+ (R00203, EC 1.2.1.22). Catalysed by lactaldehyde dehydrogenase / glycolaldehyde dehydrogenase: aldA.
  Pyruvate <=> Acetyl-CoA. Acetyl-CoA + Formate <=> CoA + Pyruvate (R00212, EC 2.3.1.54). Catalysed by formate C-acetyltransferase: pflB (KMW28_08360).
  Pyruvate <=> (R)-Lactate. (R)-Lactate + NAD+ <=> Pyruvate + NADH + H+ (R00704, EC 1.1.1.28). Catalysed by D-lactate dehydrogenase: KMW28_13070.
  Pyruvate <=> L-Cysteine. L-Cysteine + H2O <=> Hydrogen sulfide + Pyruvate + Ammonia (R00782, EC 4.4.1.13). Catalysed by cysteine-S-conjugate beta-lyase: KMW28_19545; cysteine-S-conjugate beta-lyase: KMW28_13620.
  L-Cystine <=> Thiocysteine. L-Cystine + H2O <=> Pyruvate + Ammonia + Thiocysteine (R02408, EC 4.4.1.13). Catalysed by cysteine-S-conjugate beta-lyase: KMW28_19545; cysteine-S-conjugate beta-lyase: KMW28_13620.
  L-Cysteate <=> 3-Sulfopyruvate. L-Cysteate + 2-Oxoglutarate <=> 3-Sulfopyruvate + L-Glutamate (R02433, EC 2.6.1.1). Catalysed by aspartate aminotransferase: KMW28_18525.
  D-Alanine <=> D-Alanyl-D-alanine. ATP + 2 D-Alanine <=> ADP + Orthophosphate + D-Alanyl-D-alanine (R01150, EC 6.3.2.4). Catalysed by D-alanine-D-alanine ligase: KMW28_05785.
  Pyruvate <=> Mercaptopyruvate. Mercaptopyruvate + Thioredoxin <=> Hydrogen sulfide + Pyruvate + Thioredoxin disulfide (R03105, EC 2.8.1.2). Catalysed by thiosulfate/3-mercaptopyruvate sulfurtransferase: KMW28_25935.
  3-Sulfinylpyruvate <=> 3-Sulfino-L-alanine. 3-Sulfino-L-alanine + 2-Oxoglutarate <=> 3-Sulfinylpyruvate + L-Glutamate (R02619, EC 2.6.1.1). Catalysed by aspartate aminotransferase: KMW28_18525.
  L-Cysteine + [Enzyme]-cysteine <=> [Enzyme]-S-sulfanylcysteine. [Enzyme]-cysteine + L-Cysteine <=> [Enzyme]-S-sulfanylcysteine + L-Alanine (R07460, EC 2.8.1.7). Catalysed by cysteine desulfurase: KMW28_01340.
  Mercaptopyruvate <=> L-Cysteine. L-Cysteine + 2-Oxoglutarate <=> Mercaptopyruvate + Glutamate (R00896, EC 2.6.1.1). Catalysed by aspartate aminotransferase: KMW28_18525.
  Methylglyoxal <=> Hydroxyacetone. Methylglyoxal + NADPH + H+ <=> Hydroxyacetone + NADP+ (R02528, EC 1.1.1.-). Catalysed by NADP-dependent alcohol dehydrogenase: KMW28_18560.
  Phosphoenolpyruvate <=> Pyruvate. Nucleoside triphosphate + Pyruvate <=> NDP + Phosphoenolpyruvate (R02320, EC 2.7.1.40). Catalysed by pyruvate kinase: pyk.
  Oxaloacetate <=> L-Aspartate. L-Aspartate + H2O + Oxygen <=> Oxaloacetate + Ammonia + Hydrogen peroxide (R00357, EC 1.4.3.16). Catalysed by L-aspartate oxidase: nadB.
  Oxaloacetate <=> Pyruvate. Oxaloacetate + 2 Sodium cation <=> Pyruvate + CO2 + 2 Sodium cation (R12212, EC 7.2.4.2). Catalysed by oxaloacetate decarboxylase (Na+ extruding) subunit gamma: KMW28_18115; carboxybiotin decarboxylase: KMW28_11490, KMW28_18105.
  2-Oxoglutarate <=> Succinyl-CoA. 2-Oxoglutarate + CoA + NAD+ <=> Succinyl-CoA + CO2 + NADH + H+ (R08549, EC 1.2.1.105). Catalysed by 2-oxoglutarate dehydrogenase E1 component: KMW28_08980; dihydrolipoyl dehydrogenase: lpdA; 2-oxoglutarate dehydrogenase E2 component (dihydrolipoamide succinyltransferase): KMW28_03185, odhB.
  D-Glutamate <=> D-Glutamine. D-Glutamine + H2O <=> D-Glutamate + Ammonia (R01579, EC 3.5.1.2). Catalysed by glutaminase: KMW28_22560.
  2-Methylpropanoyl-CoA <=> 2-Methylprop-2-enoyl-CoA. 2-Methylpropanoyl-CoA + Acceptor <=> 2-Methylprop-2-enoyl-CoA + Reduced acceptor (R02661, EC 1.3.8.1). Catalysed by butyryl-CoA dehydrogenase: KMW28_02465.
  (S)-Methylmalonate semialdehyde <=> Methylmalonate. (S)-Methylmalonate semialdehyde + NAD+ + H2O <=> Methylmalonate + NADH + H+ (R03869, EC 1.2.1.3). Catalysed by aldehyde dehydrogenase (NAD+): KMW28_00350, KMW28_04380, KMW28_08800.
  Phenylpyruvate <=> 2-Hydroxyphenylacetate. Phenylpyruvate + Oxygen <=> 2-Hydroxyphenylacetate + CO2 (R01372, EC 1.13.11.27). Catalysed by 4-hydroxyphenylpyruvate dioxygenase: hppD.
  L-Phenylalanine <=> 2-Phenylacetamide. L-Phenylalanine + Oxygen <=> 2-Phenylacetamide + CO2 (R00698, EC 1.11.1.21). Catalysed by catalase-peroxidase: katG (KMW28_17360), katG (KMW28_26200).
  L-Phenylalanine <=> Phenethylamine. L-Phenylalanine <=> Phenethylamine + CO2 (R00699, EC 4.1.1.28). Catalysed by aromatic-L-amino-acid/L-tryptophan decarboxylase: KMW28_24365.
  L-Phenylalanine <=> L-Tyrosine. Tetrahydrobiopterin + L-Phenylalanine + Oxygen <=> Dihydrobiopterin + L-Tyrosine + H2O (R01795, EC 1.14.16.1). Catalysed by phenylalanine-4-hydroxylase: KMW28_10370.
  Mandelonitrile <=> Prunasin. Prunasin + H2O <=> Mandelonitrile + D-Glucose (R02558, EC 3.2.1.21). Catalysed by beta-glucosidase: KMW28_03920, KMW28_04805, KMW28_05140, bglX (KMW28_06405), bglX (KMW28_06410), KMW28_06670, KMW28_15350, bglX (KMW28_15945), KMW28_21435, KMW28_22175, KMW28_23295, KMW28_23620, KMW28_23675, KMW28_24965, KMW28_25400, KMW28_25415, KMW28_25645, KMW28_25655, KMW28_25670, KMW28_26455, KMW28_28220.
  Prunasin <=> Amygdalin. Prunasin + D-Glucose <=> Amygdalin + H2O (R02985, EC 3.2.1.21). Catalysed by beta-glucosidase: KMW28_03920, KMW28_04805, KMW28_05140, bglX, KMW28_06670, KMW28_15350, KMW28_21435, KMW28_22175, KMW28_23295, KMW28_23620, KMW28_23675, KMW28_24965, KMW28_25400, KMW28_25415, KMW28_25645, KMW28_25655, KMW28_25670, KMW28_26455, KMW28_28220.
  Isoquercitrin <=> Rutin. Rutin + H2O <=> Isoquercitrin + beta-L-Rhamnose (R13063, EC 3.2.1.40). Catalysed by alpha-L-rhamnosidase: KMW28_23630, KMW28_23670.
  Quercetin <=> Isoquercitrin. Isoquercitrin + H2O <=> Quercetin + beta-D-Glucose (R13065, EC 3.2.1.21). Catalysed by beta-glucosidase: KMW28_03920, KMW28_04805, KMW28_05140, bglX, KMW28_06670, KMW28_15350, KMW28_21435, KMW28_22175, KMW28_23295, KMW28_23620, KMW28_23675, KMW28_24965, KMW28_25400, KMW28_25415, KMW28_25645, KMW28_25655, KMW28_25670, KMW28_26455, KMW28_28220.
  4-Coumaryl alcohol <=> p-Hydroxyphenyl lignin (R04007, EC 1.11.1.21). Catalysed by catalase-peroxidase: katG.
  Coniferyl alcohol <=> Guaiacyl lignin (R02596, EC 1.11.1.21). Catalysed by catalase-peroxidase: katG.
  Sinapyl alcohol <=> Syringyl lignin (R03919, EC 1.11.1.21). Catalysed by catalase-peroxidase: katG.
  Itaconate <=> Itaconyl-CoA. ATP + Itaconate + CoA <=> ADP + Orthophosphate + Itaconyl-CoA (R02404, EC 6.2.1.5). Catalysed by succinyl-CoA synthetase alpha subunit: sucD; succinyl-CoA synthetase beta subunit: sucC.
  Glycerone phosphate <=> Methylglyoxal. Glycerone phosphate <=> Methylglyoxal + Orthophosphate (R01016, EC 4.2.3.3). Catalysed by methylglyoxal synthase: KMW28_10960.
  Glycerone phosphate <=> 2-Deoxy-5-keto-D-gluconic acid 6-phosphate. 2-Deoxy-5-keto-D-gluconic acid 6-phosphate <=> 3-Oxopropanoate + Glycerone phosphate (R05378, EC 4.1.2.29). Catalysed by 6-phospho-5-dehydro-2-deoxy-D-gluconate aldolase: KMW28_18160.
  GTP <=> Guanosine 3'-diphosphate 5'-triphosphate. ATP + GTP <=> AMP + Guanosine 3'-diphosphate 5'-triphosphate (R00429, EC 2.7.6.5). Catalysed by GTP diphosphokinase / guanosine-3',5'-bis(diphosphate) 3'-diphosphatase: KMW28_15120.
  Guanosine 3'-diphosphate 5'-triphosphate <=> Guanosine 3',5'-bis(diphosphate). Guanosine 3'-diphosphate 5'-triphosphate + H2O <=> Guanosine 3',5'-bis(diphosphate) + Orthophosphate (R03409, EC 3.6.1.11, 3.6.1.40). Catalysed by exopolyphosphatase / guanosine-5'-triphosphate,3'-diphosphate pyrophosphatase: KMW28_15080, KMW28_18140.
  Guanosine 3',5'-bis(diphosphate) <=> GDP. Guanosine 3',5'-bis(diphosphate) + H2O <=> GDP + Diphosphate (R00336, EC 3.1.7.2). Catalysed by GTP diphosphokinase / guanosine-3',5'-bis(diphosphate) 3'-diphosphatase: KMW28_15120.
  GDP <=> GTP. GTP + Pyruvate <=> GDP + Phosphoenolpyruvate (R00430, EC 2.7.1.40). Catalysed by pyruvate kinase: pyk.
  GTP <=> 3',5'-Cyclic GMP. GTP <=> 3',5'-Cyclic GMP + Diphosphate (R00434, EC 4.6.1.1). Catalysed by adenylate cyclase: KMW28_08345, KMW28_12460, KMW28_19550, KMW28_21945, KMW28_26935.
  Guanine <=> GMP. GMP + Diphosphate <=> Guanine + 5-Phospho-alpha-D-ribose 1-diphosphate (R01229, EC 2.4.2.8). Catalysed by hypoxanthine phosphoribosyltransferase: hpt (KMW28_06100).
  Xanthine <=> Xanthosine 5'-phosphate. Xanthosine 5'-phosphate + Diphosphate <=> Xanthine + 5-Phospho-alpha-D-ribose 1-diphosphate (R02142, EC 2.4.2.8). Catalysed by hypoxanthine phosphoribosyltransferase: hpt.
  Xanthosine 5'-phosphate <=> Xanthosine. Xanthosine 5'-phosphate + H2O <=> Xanthosine + Orthophosphate (R02719, EC 3.1.3.5). Catalysed by 5'-nucleotidase: KMW28_13110; 5'/3'-nucleotidase: surE.
  Xanthosine <=> Xanthine. Xanthosine + Orthophosphate <=> Xanthine + alpha-D-Ribose 1-phosphate (R02297, EC 2.4.2.1). Catalysed by purine-nucleoside phosphorylase: KMW28_04705; purine-nucleoside phosphorylase: deoD.
  GTP <=> dGTP. dGTP + Thioredoxin disulfide + H2O <=> GTP + Thioredoxin (R02020, EC 1.17.4.2). Catalysed by ribonucleoside-triphosphate reductase (thioredoxin): KMW28_16600.
  dGTP <=> dGMP. dGTP + H2O <=> dGMP + Diphosphate (R01855, EC 3.6.1.-). Catalysed by XTP/dITP diphosphohydrolase: KMW28_19895.
  Deoxyguanosine <=> dGMP. dGMP + H2O <=> Deoxyguanosine + Orthophosphate (R01968, EC 3.1.3.5). Catalysed by 5'-nucleotidase: KMW28_13110; 5'/3'-nucleotidase: surE.
  Deoxyguanosine <=> Guanine. Deoxyguanosine + Orthophosphate <=> Guanine + 2-Deoxy-D-ribose 1-phosphate (R01969, EC 2.4.2.1). Catalysed by purine-nucleoside phosphorylase: KMW28_04705; purine-nucleoside phosphorylase: deoD.
  GTP <=> dGTP. GTP + Formate <=> dGTP + CO2 + H2O (R11633, EC 1.1.98.6). Catalysed by ribonucleoside-triphosphate reductase (formate): nrdD (KMW28_04940).
  Dihydrofolate <=> Folate. Dihydrofolate + NAD+ <=> Folate + NADH + H+ (R02235, EC 1.5.1.3). Catalysed by dihydrofolate reductase: KMW28_01560.
  Folate <=> Tetrahydrofolate. Tetrahydrofolate + 2 NAD+ <=> Folate + 2 NADH + 2 H+ (R00937, EC 1.5.1.3). Catalysed by dihydrofolate reductase: KMW28_01560.
  Tetrahydrofolate <=> 10-Formyltetrahydrofolate. 10-Formyltetrahydrofolate + H2O <=> Formate + Tetrahydrofolate (R00944, EC 3.5.1.10). Catalysed by formyltetrahydrofolate deformylase: purU (KMW28_10495).
  Folinic acid <=> 5,10-Methenyltetrahydrofolate. ATP + Folinic acid + H+ <=> ADP + Orthophosphate + 5,10-Methenyltetrahydrofolate (R02301, EC 6.3.3.2). Catalysed by 5-formyltetrahydrofolate cyclo-ligase: KMW28_06360.
  Tetrahydrofolate <=> 10-Formyltetrahydrofolate. L-Methionyl-tRNA + 10-Formyltetrahydrofolate <=> Tetrahydrofolate + N-Formylmethionyl-tRNA (R03940, EC 2.1.2.9). Catalysed by methionyl-tRNA formyltransferase: fmt (KMW28_01610).
  Tetrahydrofolate <=> 5,10-Methenyltetrahydrofolate. 5'-Phosphoribosylglycinamide + 5,10-Methenyltetrahydrofolate + H2O <=> 5'-Phosphoribosyl-N-formylglycinamide + Tetrahydrofolate (R04326, EC 2.1.2.2). Catalysed by phosphoribosylglycinamide formyltransferase 1: KMW28_11535.
  Folate <=> Tetrahydrofolate. Tetrahydrofolate + 2 NADP+ <=> Folate + 2 NADPH + 2 H+ (R00940, EC 1.5.1.3). Catalysed by dihydrofolate reductase: KMW28_01560.
  Dihydrofolate <=> Folate. Dihydrofolate + NADP+ <=> Folate + NADPH + H+ (R02236, EC 1.5.1.3). Catalysed by dihydrofolate reductase: KMW28_01560.
  L-Methionine <=> Methanethiol. O-Acetyl-L-homoserine + Methanethiol <=> L-Methionine + Acetate (R00651, EC 2.5.1.49). Catalysed by O-acetylhomoserine (thiol)-lyase: KMW28_21130.
  Thiosulfate <=> Sulfite. Thiosulfate + Cyanide ion <=> Sulfite + Thiocyanate (R01931, EC 2.8.1.1). Catalysed by thiosulfate/3-mercaptopyruvate sulfurtransferase: KMW28_25935; thiosulfate sulfurtransferase: KMW28_12035, KMW28_13360.
  Adenosine <=> Adenine. Adenosine + Orthophosphate <=> Adenine + alpha-D-Ribose 1-phosphate (R01561, EC 2.4.2.1). Catalysed by purine-nucleoside phosphorylase: KMW28_04705; purine-nucleoside phosphorylase: deoD; purine-nucleoside/S-methyl-5'-thioadenosine phosphorylase / adenosine deaminase: pgeF.
  AMP <=> Adenine. AMP + Diphosphate <=> Adenine + 5-Phospho-alpha-D-ribose 1-diphosphate (R00190, EC 2.4.2.7). Catalysed by adenine phosphoribosyltransferase: KMW28_28250.
  ATP <=> 3',5'-Cyclic AMP. ATP <=> 3',5'-Cyclic AMP + Diphosphate (R00089, EC 4.6.1.1). Catalysed by adenylate cyclase: KMW28_08345, KMW28_12460, KMW28_19550, KMW28_21945, KMW28_26935.
  ATP <=> dATP. dATP + Thioredoxin disulfide + H2O <=> ATP + Thioredoxin (R02014, EC 1.17.4.2). Catalysed by ribonucleoside-triphosphate reductase (thioredoxin): KMW28_16600.
  dATP <=> dADP. dATP + Pyruvate <=> dADP + Phosphoenolpyruvate (R01138, EC 2.7.1.40). Catalysed by pyruvate kinase: pyk.
  dADP <=> dAMP. ATP + dAMP <=> ADP + dADP (R01547, EC 2.7.4.3). Catalysed by adenylate kinase: KMW28_01995.
  dAMP <=> Deoxyadenosine. dAMP + H2O <=> Deoxyadenosine + Orthophosphate (R02088, EC 3.1.3.5). Catalysed by 5'-nucleotidase: KMW28_13110; 5'/3'-nucleotidase: surE.
  Deoxyadenosine <=> Adenine. Deoxyadenosine + Orthophosphate <=> Adenine + 2-Deoxy-D-ribose 1-phosphate (R02557, EC 2.4.2.1). Catalysed by purine-nucleoside phosphorylase: KMW28_04705; purine-nucleoside phosphorylase: deoD.
  dAMP <=> Deoxyadenosine. ATP + Deoxyadenosine <=> ADP + dAMP (R02089, EC 2.7.1.76). Catalysed by deoxyadenosine/deoxycytidine kinase: KMW28_19350, KMW28_19355, KMW28_19360.
  ATP <=> dATP. ATP + Formate <=> dATP + CO2 + H2O (R11634, EC 1.1.98.6). Catalysed by ribonucleoside-triphosphate reductase (formate): nrdD.
  L-Methionine <=> L-Methionine S-oxide. L-Methionine + Thioredoxin disulfide + H2O <=> L-Methionine S-oxide + Thioredoxin (R02025, EC 1.8.4.14). Catalysed by L-methionine (R)-S-oxide reductase: KMW28_01640.
